One subsystem of Gut microbiome atlas model msp_0200, a genome-scale metabolic model of Anaerostipes caccae (metagenomic species pangenome msp_0200): 3 reactions.
The model file names no subsystems; reactions are grouped by the subsystem or pathway that their identifiers have in BiGG, VMH, KEGG or MetaCyc, so a group may be only a fragment of its pathway.

- CMP-KDO + Lipid IV(A) ⇌ CMP + KDO-lipid IV(A) in the cytosol. 3-deoxy-D-manno-octulosonic acid transferase (EC 2.-.-.-), no gene assigned.
- CMP-KDO + KDO-lipid IV(A) ⇌ CMP + kdo2-lipid iva in the cytosol. 3-deoxy-D-manno-octulosonic acid transferase (EC 2.-.-.-), no gene assigned.
- UDP-3-O-(beta-hydroxymyristoyl)-D-glucosamine + HMA → H+ + UDP-2,3-bis(3-hydroxytetradecanoyl)glucosamine + ACP in the cytosol. UDP-3-O-(3-hydroxymyristoyl)glucosamine acyltransferase (EC 2.3.1.-), no gene assigned.

Subsystem: Lipopolysaccharide biosynthesis